One subsystem of ecModel_batch (SysBioChalmers/EnzymeConstrained_humanModels), a genome-scale metabolic model of Homo sapiens: 425 reactions and 6 genes (part 2 of 2).

206. (reversible) (arm)
   CoA + docosahexaenoylcarnitine → pmet_HMR_2732_REV  (mitochondria)
   Genes: CRAT or CPT2

207. (reversible) (No1)
   7.215e-06 prot_P43155 [extracellular] + pmet_HMR_2732_REV [mitochondria] → (4Z,7Z,10Z,13Z,16Z,19Z)-docosahexaenoyl-CoA [mitochondria] + L-carnitine [mitochondria]
   Genes: CRAT

208. (arm)
   (11Z,14Z,17Z)-eicosatrienoyl-CoA + L-carnitine → pmet_HMR_2735  (mitochondria)
   Genes: CRAT or CPT2

209. (No1)
   7.215e-06 prot_P43155 [extracellular] + pmet_HMR_2735 [mitochondria] → (11Z,14Z,17Z)-eicosatrienoylcarnitine [mitochondria] + CoA [mitochondria]
   Genes: CRAT

210. (reversible) (arm)
   (11Z,14Z,17Z)-eicosatrienoylcarnitine + CoA → pmet_HMR_2735_REV  (mitochondria)
   Genes: CRAT or CPT2

211. (reversible) (No1)
   7.215e-06 prot_P43155 [extracellular] + pmet_HMR_2735_REV [mitochondria] → (11Z,14Z,17Z)-eicosatrienoyl-CoA [mitochondria] + L-carnitine [mitochondria]
   Genes: CRAT

212. (arm)
   13,16,19-docosatrienoyl-CoA + L-carnitine → pmet_HMR_2738  (mitochondria)
   Genes: CRAT or CPT2

213. (No1)
   7.215e-06 prot_P43155 [extracellular] + pmet_HMR_2738 [mitochondria] → 13,16,19-docosatrienoylcarnitine [mitochondria] + CoA [mitochondria]
   Genes: CRAT

214. (reversible) (arm)
   13,16,19-docosatrienoylcarnitine + CoA → pmet_HMR_2738_REV  (mitochondria)
   Genes: CRAT or CPT2

215. (reversible) (No1)
   7.215e-06 prot_P43155 [extracellular] + pmet_HMR_2738_REV [mitochondria] → 13,16,19-docosatrienoyl-CoA [mitochondria] + L-carnitine [mitochondria]
   Genes: CRAT

216. (arm)
   10,13,16,19-docosatetraenoyl-CoA + L-carnitine → pmet_HMR_2741  (mitochondria)
   Genes: CRAT or CPT2

217. (No1)
   7.215e-06 prot_P43155 [extracellular] + pmet_HMR_2741 [mitochondria] → 10,13,16,19-docosatetraenoylcarnitine [mitochondria] + CoA [mitochondria]
   Genes: CRAT

218. (reversible) (arm)
   10,13,16,19-docosatetraenoylcarnitine + CoA → pmet_HMR_2741_REV  (mitochondria)
   Genes: CRAT or CPT2

219. (reversible) (No1)
   7.215e-06 prot_P43155 [extracellular] + pmet_HMR_2741_REV [mitochondria] → 10,13,16,19-docosatetraenoyl-CoA [mitochondria] + L-carnitine [mitochondria]
   Genes: CRAT

220. (arm)
   (7Z,10Z,13Z,16Z)-docosatetraenoyl-CoA + L-carnitine → pmet_HMR_2761  (mitochondria)
   Genes: CRAT or CPT2

221. (No1)
   7.215e-06 prot_P43155 [extracellular] + pmet_HMR_2761 [mitochondria] → CoA [mitochondria] + ocosatetraenoylcarnitine [mitochondria]
   Genes: CRAT

222. (reversible) (arm)
   CoA + ocosatetraenoylcarnitine → pmet_HMR_2761_REV  (mitochondria)
   Genes: CRAT or CPT2

223. (reversible) (No1)
   7.215e-06 prot_P43155 [extracellular] + pmet_HMR_2761_REV [mitochondria] → (7Z,10Z,13Z,16Z)-docosatetraenoyl-CoA [mitochondria] + L-carnitine [mitochondria]
   Genes: CRAT

224. (arm)
   (4Z,7Z,10Z,13Z,16Z)-docosapentaenoyl-CoA + L-carnitine → pmet_HMR_2766  (mitochondria)
   Genes: CRAT or CPT2

225. (No1)
   7.215e-06 prot_P43155 [extracellular] + pmet_HMR_2766 [mitochondria] → (4Z,7Z,10Z,13Z,16Z)-docosapentaenoylcarnitine [mitochondria] + CoA [mitochondria]
   Genes: CRAT

226. (reversible) (arm)
   (4Z,7Z,10Z,13Z,16Z)-docosapentaenoylcarnitine + CoA → pmet_HMR_2766_REV  (mitochondria)
   Genes: CRAT or CPT2

227. (reversible) (No1)
   7.215e-06 prot_P43155 [extracellular] + pmet_HMR_2766_REV [mitochondria] → (4Z,7Z,10Z,13Z,16Z)-docosapentaenoyl-CoA [mitochondria] + L-carnitine [mitochondria]
   Genes: CRAT

228. (arm)
   (11Z,14Z)-eicosadienoyl-CoA + L-carnitine → pmet_HMR_2770  (mitochondria)
   Genes: CRAT or CPT2

229. (No1)
   7.215e-06 prot_P43155 [extracellular] + pmet_HMR_2770 [mitochondria] → CoA [mitochondria] + eicosadienoylcarnitine [mitochondria]
   Genes: CRAT

230. (reversible) (arm)
   CoA + eicosadienoylcarnitine → pmet_HMR_2770_REV  (mitochondria)
   Genes: CRAT or CPT2

231. (reversible) (No1)
   7.215e-06 prot_P43155 [extracellular] + pmet_HMR_2770_REV [mitochondria] → (11Z,14Z)-eicosadienoyl-CoA [mitochondria] + L-carnitine [mitochondria]
   Genes: CRAT

232. (arm)
   (13Z,16Z)-docosadienoyl-CoA + L-carnitine → pmet_HMR_2773  (mitochondria)
   Genes: CRAT or CPT2

233. (No1)
   7.215e-06 prot_P43155 [extracellular] + pmet_HMR_2773 [mitochondria] → (13Z,16Z)-docosadienoylcarnitine [mitochondria] + CoA [mitochondria] + H+ [mitochondria]
   Genes: CRAT

234. (reversible) (arm)
   (13Z,16Z)-docosadienoylcarnitine + CoA + H+ → pmet_HMR_2773_REV  (mitochondria)
   Genes: CRAT or CPT2

235. (reversible) (No1)
   7.215e-06 prot_P43155 [extracellular] + pmet_HMR_2773_REV [mitochondria] → (13Z,16Z)-docosadienoyl-CoA [mitochondria] + L-carnitine [mitochondria]
   Genes: CRAT

236. (arm)
   10,13,16-docosatrienoyl-CoA + L-carnitine → pmet_HMR_2776  (mitochondria)
   Genes: CRAT or CPT2

237. (No1)
   7.215e-06 prot_P43155 [extracellular] + pmet_HMR_2776 [mitochondria] → 10,13,16-docosatrienoylcarnitine [mitochondria] + CoA [mitochondria]
   Genes: CRAT

238. (reversible) (arm)
   10,13,16-docosatrienoylcarnitine + CoA → pmet_HMR_2776_REV  (mitochondria)
   Genes: CRAT or CPT2

239. (reversible) (No1)
   7.215e-06 prot_P43155 [extracellular] + pmet_HMR_2776_REV [mitochondria] → 10,13,16-docosatrienoyl-CoA [mitochondria] + L-carnitine [mitochondria]
   Genes: CRAT

240. (reversible) (arm)
   butyryl-CoA + L-carnitine → pmet_HMR_0161_REV  (mitochondria)
   Genes: CRAT or CPT2

241. (reversible) (No1)
   7.215e-06 prot_P43155 [extracellular] + pmet_HMR_0161_REV [mitochondria] → CoA [mitochondria] + O-butanoylcarnitine [mitochondria]
   Genes: CRAT

242. (arm)
   CoA + O-butanoylcarnitine → pmet_HMR_0161  (mitochondria)
   Genes: CRAT or CPT2

243. (No1)
   pmet_HMR_0161 [mitochondria] + 7.215e-06 prot_P43155 [extracellular] → butyryl-CoA [mitochondria] + L-carnitine [mitochondria]
   Genes: CRAT

244. (reversible) (No1)
   L-carnitine [mitochondria] + octanoyl-CoA [mitochondria] + 0.00075689 prot_Q9UKG9 [extracellular] → CoA [mitochondria] + L-octanoylcarnitine [mitochondria]
   Genes: CROT

245. (reversible)
   L-carnitine [cytosol] + L-octanoylcarnitine [mitochondria] → L-carnitine [mitochondria] + L-octanoylcarnitine [cytosol]
   Genes: SLC25A20

246. (reversible) (arm)
   acetyl-CoA + L-carnitine → pmet_HMR_2593_REV  (mitochondria)
   Genes: CRAT or CPT2

247. (reversible) (No1)
   7.215e-06 prot_P43155 [extracellular] + pmet_HMR_2593_REV [mitochondria] → CoA [mitochondria] + O-acetylcarnitine [mitochondria]
   Genes: CRAT

248. (arm)
   CoA + O-acetylcarnitine → pmet_HMR_2593  (mitochondria)
   Genes: CRAT or CPT2

249. (No1)
   7.215e-06 prot_P43155 [extracellular] + pmet_HMR_2593 [mitochondria] → acetyl-CoA [mitochondria] + L-carnitine [mitochondria]
   Genes: CRAT

250. (reversible) (arm)
   L-carnitine + propanoyl-CoA → pmet_HMR_2598_REV  (mitochondria)
   Genes: CRAT or CPT2

251. (reversible) (No1)
   7.215e-06 prot_P43155 [extracellular] + pmet_HMR_2598_REV [mitochondria] → CoA [mitochondria] + O-propanoylcarnitine [mitochondria]
   Genes: CRAT

252. (arm)
   CoA + O-propanoylcarnitine → pmet_HMR_2598  (mitochondria)
   Genes: CRAT or CPT2

253. (No1)
   7.215e-06 prot_P43155 [extracellular] + pmet_HMR_2598 [mitochondria] → L-carnitine [mitochondria] + propanoyl-CoA [mitochondria]
   Genes: CRAT

254. (reversible) (arm)
   L-carnitine + malonyl-CoA → pmet_HMR_2601_REV  (mitochondria)
   Genes: CRAT or CPT2

255. (reversible) (No1)
   7.215e-06 prot_P43155 [extracellular] + pmet_HMR_2601_REV [mitochondria] → CoA [mitochondria] + malonyl-carnitin [mitochondria]
   Genes: CRAT

256. (arm)
   CoA + malonyl-carnitin → pmet_HMR_2601  (mitochondria)
   Genes: CRAT or CPT2

257. (No1)
   7.215e-06 prot_P43155 [extracellular] + pmet_HMR_2601 [mitochondria] → L-carnitine [mitochondria] + malonyl-CoA [mitochondria]
   Genes: CRAT

258. (reversible) (arm)
   L-carnitine + tridecanoyl-CoA → pmet_HMR_2607_REV  (mitochondria)
   Genes: CRAT or CPT2

259. (reversible) (No1)
   7.215e-06 prot_P43155 [extracellular] + pmet_HMR_2607_REV [mitochondria] → CoA [mitochondria] + tridecanoylcarnitine [mitochondria]
   Genes: CRAT

260. (arm)
   CoA + tridecanoylcarnitine → pmet_HMR_2607  (mitochondria)
   Genes: CRAT or CPT2

261. (No1)
   7.215e-06 prot_P43155 [extracellular] + pmet_HMR_2607 [mitochondria] → L-carnitine [mitochondria] + tridecanoyl-CoA [mitochondria]
   Genes: CRAT

262. (reversible) (arm)
   L-carnitine + myristoyl-CoA → pmet_HMR_2610_REV  (mitochondria)
   Genes: CRAT or CPT2

263. (reversible) (No1)
   7.215e-06 prot_P43155 [extracellular] + pmet_HMR_2610_REV [mitochondria] → CoA [mitochondria] + tetradecanoylcarnitine [mitochondria]
   Genes: CRAT

264. (arm)
   CoA + tetradecanoylcarnitine → pmet_HMR_2610  (mitochondria)
   Genes: CRAT or CPT2

265. (No1)
   7.215e-06 prot_P43155 [extracellular] + pmet_HMR_2610 [mitochondria] → L-carnitine [mitochondria] + myristoyl-CoA [mitochondria]
   Genes: CRAT

266. (reversible) (arm)
   L-carnitine + pentadecanoyl-CoA → pmet_HMR_2625_REV  (mitochondria)
   Genes: CRAT or CPT2

267. (reversible) (No1)
   7.215e-06 prot_P43155 [extracellular] + pmet_HMR_2625_REV [mitochondria] → CoA [mitochondria] + pentadecanoylcarnitine [mitochondria]
   Genes: CRAT

268. (arm)
   CoA + pentadecanoylcarnitine → pmet_HMR_2625  (mitochondria)
   Genes: CRAT or CPT2

269. (No1)
   7.215e-06 prot_P43155 [extracellular] + pmet_HMR_2625 [mitochondria] → L-carnitine [mitochondria] + pentadecanoyl-CoA [mitochondria]
   Genes: CRAT

270. (reversible) (arm)
   L-carnitine + palmitoyl-CoA → pmet_HMR_2630_REV  (mitochondria)
   Genes: CRAT or CPT2

271. (reversible) (No1)
   7.215e-06 prot_P43155 [extracellular] + pmet_HMR_2630_REV [mitochondria] → CoA [mitochondria] + L-palmitoylcarnitine [mitochondria]
   Genes: CRAT

272. (arm)
   CoA + L-palmitoylcarnitine → pmet_HMR_2630  (mitochondria)
   Genes: CRAT or CPT2

273. (No1)
   7.215e-06 prot_P43155 [extracellular] + pmet_HMR_2630 [mitochondria] → L-carnitine [mitochondria] + palmitoyl-CoA [mitochondria]
   Genes: CRAT

274. (reversible) (arm)
   L-carnitine + palmitoleoyl-CoA → pmet_HMR_2640_REV  (mitochondria)
   Genes: CRAT or CPT2

275. (reversible) (No1)
   7.215e-06 prot_P43155 [extracellular] + pmet_HMR_2640_REV [mitochondria] → CoA [mitochondria] + palmitoleoyl-carnitine [mitochondria]
   Genes: CRAT

276. (arm)
   CoA + palmitoleoyl-carnitine → pmet_HMR_2640  (mitochondria)
   Genes: CRAT or CPT2

277. (No1)
   7.215e-06 prot_P43155 [extracellular] + pmet_HMR_2640 [mitochondria] → L-carnitine [mitochondria] + palmitoleoyl-CoA [mitochondria]
   Genes: CRAT

278. (reversible) (arm)
   L-carnitine + stearoyl-CoA → pmet_HMR_2656_REV  (mitochondria)
   Genes: CRAT or CPT2

279. (reversible) (No1)
   7.215e-06 prot_P43155 [extracellular] + pmet_HMR_2656_REV [mitochondria] → CoA [mitochondria] + stearoylcarnitine [mitochondria]
   Genes: CRAT

280. (arm)
   CoA + stearoylcarnitine → pmet_HMR_2656  (mitochondria)
   Genes: CRAT or CPT2

281. (No1)
   7.215e-06 prot_P43155 [extracellular] + pmet_HMR_2656 [mitochondria] → L-carnitine [mitochondria] + stearoyl-CoA [mitochondria]
   Genes: CRAT

282. (reversible) (arm)
   cis-vaccenoyl-CoA + L-carnitine → pmet_HMR_2662_REV  (mitochondria)
   Genes: CRAT or CPT2

283. (reversible) (No1)
   7.215e-06 prot_P43155 [extracellular] + pmet_HMR_2662_REV [mitochondria] → CoA [mitochondria] + octadecenoylcarnitine(7) [mitochondria]
   Genes: CRAT

284. (arm)
   CoA + octadecenoylcarnitine(7) → pmet_HMR_2662  (mitochondria)
   Genes: CRAT or CPT2

285. (No1)
   7.215e-06 prot_P43155 [extracellular] + pmet_HMR_2662 [mitochondria] → cis-vaccenoyl-CoA [mitochondria] + L-carnitine [mitochondria]
   Genes: CRAT

286. (reversible) (arm)
   L-carnitine + oleoyl-CoA → pmet_HMR_2665_REV  (mitochondria)
   Genes: CRAT or CPT2

287. (reversible) (No1)
   7.215e-06 prot_P43155 [extracellular] + pmet_HMR_2665_REV [mitochondria] → CoA [mitochondria] + L-oleoylcarnitine [mitochondria]
   Genes: CRAT

288. (arm)
   CoA + L-oleoylcarnitine → pmet_HMR_2665  (mitochondria)
   Genes: CRAT or CPT2

289. (No1)
   7.215e-06 prot_P43155 [extracellular] + pmet_HMR_2665 [mitochondria] → L-carnitine [mitochondria] + oleoyl-CoA [mitochondria]
   Genes: CRAT

290. (reversible) (arm)
   L-carnitine + nonadecanoyl-CoA → pmet_HMR_2677_REV  (mitochondria)
   Genes: CRAT or CPT2

291. (reversible) (No1)
   7.215e-06 prot_P43155 [extracellular] + pmet_HMR_2677_REV [mitochondria] → CoA [mitochondria] + nonadecanoylcarnitine [mitochondria]
   Genes: CRAT

292. (arm)
   CoA + nonadecanoylcarnitine → pmet_HMR_2677  (mitochondria)
   Genes: CRAT or CPT2

293. (No1)
   7.215e-06 prot_P43155 [extracellular] + pmet_HMR_2677 [mitochondria] → L-carnitine [mitochondria] + nonadecanoyl-CoA [mitochondria]
   Genes: CRAT

294. (reversible) (arm)
   eicosanoyl-CoA + L-carnitine → pmet_HMR_2680_REV  (mitochondria)
   Genes: CRAT or CPT2

295. (reversible) (No1)
   7.215e-06 prot_P43155 [extracellular] + pmet_HMR_2680_REV [mitochondria] → CoA [mitochondria] + eicosanoylcarnitine [mitochondria]
   Genes: CRAT

296. (arm)
   CoA + eicosanoylcarnitine → pmet_HMR_2680  (mitochondria)
   Genes: CRAT or CPT2

297. (No1)
   7.215e-06 prot_P43155 [extracellular] + pmet_HMR_2680 [mitochondria] → eicosanoyl-CoA [mitochondria] + L-carnitine [mitochondria]
   Genes: CRAT

298. (reversible) (arm)
   heneicosanoyl-CoA + L-carnitine → pmet_HMR_2701_REV  (mitochondria)
   Genes: CRAT or CPT2

299. (reversible) (No1)
   7.215e-06 prot_P43155 [extracellular] + pmet_HMR_2701_REV [mitochondria] → CoA [mitochondria] + heneicosanoylcarnitine [mitochondria]
   Genes: CRAT

300. (arm)
   CoA + heneicosanoylcarnitine → pmet_HMR_2701  (mitochondria)
   Genes: CRAT or CPT2

301. (No1)
   7.215e-06 prot_P43155 [extracellular] + pmet_HMR_2701 [mitochondria] → heneicosanoyl-CoA [mitochondria] + L-carnitine [mitochondria]
   Genes: CRAT

302. (reversible) (arm)
   docosanoyl-CoA + L-carnitine → pmet_HMR_2704_REV  (mitochondria)
   Genes: CRAT or CPT2

303. (reversible) (No1)
   7.215e-06 prot_P43155 [extracellular] + pmet_HMR_2704_REV [mitochondria] → CoA [mitochondria] + docosanoylcarnitine [mitochondria]
   Genes: CRAT

304. (arm)
   CoA + docosanoylcarnitine → pmet_HMR_2704  (mitochondria)
   Genes: CRAT or CPT2

305. (No1)
   7.215e-06 prot_P43155 [extracellular] + pmet_HMR_2704 [mitochondria] → docosanoyl-CoA [mitochondria] + L-carnitine [mitochondria]
   Genes: CRAT

306. (reversible) (arm)
   L-carnitine + linolenoyl-CoA → pmet_HMR_2713_REV  (mitochondria)
   Genes: CRAT or CPT2

307. (reversible) (No1)
   7.215e-06 prot_P43155 [extracellular] + pmet_HMR_2713_REV [mitochondria] → CoA [mitochondria] + octadecatrienoylcarnitine [mitochondria]
   Genes: CRAT

308. (arm)
   CoA + octadecatrienoylcarnitine → pmet_HMR_2713  (mitochondria)
   Genes: CRAT or CPT2

309. (No1)
   7.215e-06 prot_P43155 [extracellular] + pmet_HMR_2713 [mitochondria] → L-carnitine [mitochondria] + linolenoyl-CoA [mitochondria]
   Genes: CRAT

310. (reversible) (arm)
   gamma-linolenoyl-CoA + L-carnitine → pmet_HMR_2750_REV  (mitochondria)
   Genes: CRAT or CPT2

311. (reversible) (No1)
   7.215e-06 prot_P43155 [extracellular] + pmet_HMR_2750_REV [mitochondria] → CoA [mitochondria] + gamma-linolenoylcarnitine [mitochondria]
   Genes: CRAT

312. (arm)
   CoA + gamma-linolenoylcarnitine → pmet_HMR_2750  (mitochondria)
   Genes: CRAT or CPT2

313. (No1)
   7.215e-06 prot_P43155 [extracellular] + pmet_HMR_2750 [mitochondria] → gamma-linolenoyl-CoA [mitochondria] + L-carnitine [mitochondria]
   Genes: CRAT

314. (reversible) (arm)
   dihomo-gamma-linolenoyl-CoA + L-carnitine → pmet_HMR_2754_REV  (mitochondria)
   Genes: CRAT or CPT2

315. (reversible) (No1)
   7.215e-06 prot_P43155 [extracellular] + pmet_HMR_2754_REV [mitochondria] → CoA [mitochondria] + eicosatrienoylcarnitine [mitochondria]
   Genes: CRAT

316. (arm)
   CoA + eicosatrienoylcarnitine → pmet_HMR_2754  (mitochondria)
   Genes: CRAT or CPT2

317. (No1)
   7.215e-06 prot_P43155 [extracellular] + pmet_HMR_2754 [mitochondria] → dihomo-gamma-linolenoyl-CoA [mitochondria] + L-carnitine [mitochondria]
   Genes: CRAT

318. (reversible) (arm)
   arachidonyl-CoA + L-carnitine → pmet_HMR_2758_REV  (mitochondria)
   Genes: CRAT or CPT2

319. (reversible) (No1)
   7.215e-06 prot_P43155 [extracellular] + pmet_HMR_2758_REV [mitochondria] → arachidonyl-carnitine [mitochondria] + CoA [mitochondria]
   Genes: CRAT

320. (arm)
   arachidonyl-carnitine + CoA → pmet_HMR_2758  (mitochondria)
   Genes: CRAT or CPT2

321. (No1)
   7.215e-06 prot_P43155 [extracellular] + pmet_HMR_2758 [mitochondria] → arachidonyl-CoA [mitochondria] + L-carnitine [mitochondria]
   Genes: CRAT

322. (No2)
   0.0057438 prot_P23786 [extracellular] + pmet_HMR_2758 [mitochondria] → arachidonyl-CoA [mitochondria] + L-carnitine [mitochondria]
   Genes: CPT2

323. (reversible) (No2)
   0.0057438 prot_P23786 [extracellular] + pmet_HMR_2758_REV [mitochondria] → arachidonyl-carnitine [mitochondria] + CoA [mitochondria]
   Genes: CPT2

324. (No2)
   0.0057438 prot_P23786 [extracellular] + pmet_HMR_2754 [mitochondria] → dihomo-gamma-linolenoyl-CoA [mitochondria] + L-carnitine [mitochondria]
   Genes: CPT2

325. (reversible) (No2)
   0.0057438 prot_P23786 [extracellular] + pmet_HMR_2754_REV [mitochondria] → CoA [mitochondria] + eicosatrienoylcarnitine [mitochondria]
   Genes: CPT2

326. (No2)
   0.0057438 prot_P23786 [extracellular] + pmet_HMR_2750 [mitochondria] → gamma-linolenoyl-CoA [mitochondria] + L-carnitine [mitochondria]
   Genes: CPT2

327. (reversible) (No2)
   0.0057438 prot_P23786 [extracellular] + pmet_HMR_2750_REV [mitochondria] → CoA [mitochondria] + gamma-linolenoylcarnitine [mitochondria]
   Genes: CPT2

328. (No2)
   0.0057438 prot_P23786 [extracellular] + pmet_HMR_2713 [mitochondria] → L-carnitine [mitochondria] + linolenoyl-CoA [mitochondria]
   Genes: CPT2

329. (reversible) (No2)
   0.0057438 prot_P23786 [extracellular] + pmet_HMR_2713_REV [mitochondria] → CoA [mitochondria] + octadecatrienoylcarnitine [mitochondria]
   Genes: CPT2

330. (No2)
   0.0057438 prot_P23786 [extracellular] + pmet_HMR_2704 [mitochondria] → docosanoyl-CoA [mitochondria] + L-carnitine [mitochondria]
   Genes: CPT2

331. (reversible) (No2)
   0.0057438 prot_P23786 [extracellular] + pmet_HMR_2704_REV [mitochondria] → CoA [mitochondria] + docosanoylcarnitine [mitochondria]
   Genes: CPT2

332. (No2)
   0.0057438 prot_P23786 [extracellular] + pmet_HMR_2701 [mitochondria] → heneicosanoyl-CoA [mitochondria] + L-carnitine [mitochondria]
   Genes: CPT2

333. (reversible) (No2)
   0.0057438 prot_P23786 [extracellular] + pmet_HMR_2701_REV [mitochondria] → CoA [mitochondria] + heneicosanoylcarnitine [mitochondria]
   Genes: CPT2

334. (No2)
   0.0057438 prot_P23786 [extracellular] + pmet_HMR_2680 [mitochondria] → eicosanoyl-CoA [mitochondria] + L-carnitine [mitochondria]
   Genes: CPT2

335. (reversible) (No2)
   0.0057438 prot_P23786 [extracellular] + pmet_HMR_2680_REV [mitochondria] → CoA [mitochondria] + eicosanoylcarnitine [mitochondria]
   Genes: CPT2

336. (No2)
   0.0057438 prot_P23786 [extracellular] + pmet_HMR_2677 [mitochondria] → L-carnitine [mitochondria] + nonadecanoyl-CoA [mitochondria]
   Genes: CPT2

337. (reversible) (No2)
   0.0057438 prot_P23786 [extracellular] + pmet_HMR_2677_REV [mitochondria] → CoA [mitochondria] + nonadecanoylcarnitine [mitochondria]
   Genes: CPT2

338. (No2)
   0.0057438 prot_P23786 [extracellular] + pmet_HMR_2665 [mitochondria] → L-carnitine [mitochondria] + oleoyl-CoA [mitochondria]
   Genes: CPT2

339. (reversible) (No2)
   0.0057438 prot_P23786 [extracellular] + pmet_HMR_2665_REV [mitochondria] → CoA [mitochondria] + L-oleoylcarnitine [mitochondria]
   Genes: CPT2

340. (No2)
   0.0057438 prot_P23786 [extracellular] + pmet_HMR_2662 [mitochondria] → cis-vaccenoyl-CoA [mitochondria] + L-carnitine [mitochondria]
   Genes: CPT2

341. (reversible) (No2)
   0.0057438 prot_P23786 [extracellular] + pmet_HMR_2662_REV [mitochondria] → CoA [mitochondria] + octadecenoylcarnitine(7) [mitochondria]
   Genes: CPT2

342. (No2)
   0.0057438 prot_P23786 [extracellular] + pmet_HMR_2656 [mitochondria] → L-carnitine [mitochondria] + stearoyl-CoA [mitochondria]
   Genes: CPT2

343. (reversible) (No2)
   0.0057438 prot_P23786 [extracellular] + pmet_HMR_2656_REV [mitochondria] → CoA [mitochondria] + stearoylcarnitine [mitochondria]
   Genes: CPT2

344. (No2)
   0.0057438 prot_P23786 [extracellular] + pmet_HMR_2640 [mitochondria] → L-carnitine [mitochondria] + palmitoleoyl-CoA [mitochondria]
   Genes: CPT2

345. (reversible) (No2)
   0.0057438 prot_P23786 [extracellular] + pmet_HMR_2640_REV [mitochondria] → CoA [mitochondria] + palmitoleoyl-carnitine [mitochondria]
   Genes: CPT2

346. (No2)
   0.0057438 prot_P23786 [extracellular] + pmet_HMR_2630 [mitochondria] → L-carnitine [mitochondria] + palmitoyl-CoA [mitochondria]
   Genes: CPT2

347. (reversible) (No2)
   0.0057438 prot_P23786 [extracellular] + pmet_HMR_2630_REV [mitochondria] → CoA [mitochondria] + L-palmitoylcarnitine [mitochondria]
   Genes: CPT2

348. (No2)
   0.0057438 prot_P23786 [extracellular] + pmet_HMR_2625 [mitochondria] → L-carnitine [mitochondria] + pentadecanoyl-CoA [mitochondria]
   Genes: CPT2

349. (reversible) (No2)
   0.0057438 prot_P23786 [extracellular] + pmet_HMR_2625_REV [mitochondria] → CoA [mitochondria] + pentadecanoylcarnitine [mitochondria]
   Genes: CPT2

350. (No2)
   0.0057438 prot_P23786 [extracellular] + pmet_HMR_2610 [mitochondria] → L-carnitine [mitochondria] + myristoyl-CoA [mitochondria]
   Genes: CPT2

351. (reversible) (No2)
   0.0057438 prot_P23786 [extracellular] + pmet_HMR_2610_REV [mitochondria] → CoA [mitochondria] + tetradecanoylcarnitine [mitochondria]
   Genes: CPT2

352. (No2)
   0.0057438 prot_P23786 [extracellular] + pmet_HMR_2607 [mitochondria] → L-carnitine [mitochondria] + tridecanoyl-CoA [mitochondria]
   Genes: CPT2

353. (reversible) (No2)
   0.0057438 prot_P23786 [extracellular] + pmet_HMR_2607_REV [mitochondria] → CoA [mitochondria] + tridecanoylcarnitine [mitochondria]
   Genes: CPT2

354. (No2)
   0.0057438 prot_P23786 [extracellular] + pmet_HMR_2601 [mitochondria] → L-carnitine [mitochondria] + malonyl-CoA [mitochondria]
   Genes: CPT2

355. (reversible) (No2)
   0.0057438 prot_P23786 [extracellular] + pmet_HMR_2601_REV [mitochondria] → CoA [mitochondria] + malonyl-carnitin [mitochondria]
   Genes: CPT2

356. (No2)
   0.0057438 prot_P23786 [extracellular] + pmet_HMR_2598 [mitochondria] → L-carnitine [mitochondria] + propanoyl-CoA [mitochondria]
   Genes: CPT2

357. (reversible) (No2)
   0.0057438 prot_P23786 [extracellular] + pmet_HMR_2598_REV [mitochondria] → CoA [mitochondria] + O-propanoylcarnitine [mitochondria]
   Genes: CPT2

358. (No2)
   0.0057438 prot_P23786 [extracellular] + pmet_HMR_2593 [mitochondria] → acetyl-CoA [mitochondria] + L-carnitine [mitochondria]
   Genes: CPT2

359. (reversible) (No2)
   0.0057438 prot_P23786 [extracellular] + pmet_HMR_2593_REV [mitochondria] → CoA [mitochondria] + O-acetylcarnitine [mitochondria]
   Genes: CPT2

360. (No1)
   CoA [mitochondria] + L-octanoylcarnitine [mitochondria] + 0.00075689 prot_Q9UKG9 [extracellular] → L-carnitine [mitochondria] + octanoyl-CoA [mitochondria]
   Genes: CROT

361. (No2)
   pmet_HMR_0161 [mitochondria] + 0.0057438 prot_P23786 [extracellular] → butyryl-CoA [mitochondria] + L-carnitine [mitochondria]
   Genes: CPT2

362. (reversible) (No2)
   0.0057438 prot_P23786 [extracellular] + pmet_HMR_0161_REV [mitochondria] → CoA [mitochondria] + O-butanoylcarnitine [mitochondria]
   Genes: CPT2

363. (reversible) (No2)
   0.0057438 prot_P23786 [extracellular] + pmet_HMR_2776_REV [mitochondria] → 10,13,16-docosatrienoyl-CoA [mitochondria] + L-carnitine [mitochondria]
   Genes: CPT2

364. (No2)
   0.0057438 prot_P23786 [extracellular] + pmet_HMR_2776 [mitochondria] → 10,13,16-docosatrienoylcarnitine [mitochondria] + CoA [mitochondria]
   Genes: CPT2

365. (reversible) (No2)
   0.0057438 prot_P23786 [extracellular] + pmet_HMR_2773_REV [mitochondria] → (13Z,16Z)-docosadienoyl-CoA [mitochondria] + L-carnitine [mitochondria]
   Genes: CPT2

366. (No2)
   0.0057438 prot_P23786 [extracellular] + pmet_HMR_2773 [mitochondria] → (13Z,16Z)-docosadienoylcarnitine [mitochondria] + CoA [mitochondria] + H+ [mitochondria]
   Genes: CPT2

367. (reversible) (No2)
   0.0057438 prot_P23786 [extracellular] + pmet_HMR_2770_REV [mitochondria] → (11Z,14Z)-eicosadienoyl-CoA [mitochondria] + L-carnitine [mitochondria]
   Genes: CPT2

368. (No2)
   0.0057438 prot_P23786 [extracellular] + pmet_HMR_2770 [mitochondria] → CoA [mitochondria] + eicosadienoylcarnitine [mitochondria]
   Genes: CPT2

369. (reversible) (No2)
   0.0057438 prot_P23786 [extracellular] + pmet_HMR_2766_REV [mitochondria] → (4Z,7Z,10Z,13Z,16Z)-docosapentaenoyl-CoA [mitochondria] + L-carnitine [mitochondria]
   Genes: CPT2

370. (No2)
   0.0057438 prot_P23786 [extracellular] + pmet_HMR_2766 [mitochondria] → (4Z,7Z,10Z,13Z,16Z)-docosapentaenoylcarnitine [mitochondria] + CoA [mitochondria]
   Genes: CPT2

371. (reversible) (No2)
   0.0057438 prot_P23786 [extracellular] + pmet_HMR_2761_REV [mitochondria] → (7Z,10Z,13Z,16Z)-docosatetraenoyl-CoA [mitochondria] + L-carnitine [mitochondria]
   Genes: CPT2

372. (No2)
   0.0057438 prot_P23786 [extracellular] + pmet_HMR_2761 [mitochondria] → CoA [mitochondria] + ocosatetraenoylcarnitine [mitochondria]
   Genes: CPT2

373. (reversible) (No2)
   0.0057438 prot_P23786 [extracellular] + pmet_HMR_2741_REV [mitochondria] → 10,13,16,19-docosatetraenoyl-CoA [mitochondria] + L-carnitine [mitochondria]
   Genes: CPT2

374. (No2)
   0.0057438 prot_P23786 [extracellular] + pmet_HMR_2741 [mitochondria] → 10,13,16,19-docosatetraenoylcarnitine [mitochondria] + CoA [mitochondria]
   Genes: CPT2

375. (reversible) (No2)
   0.0057438 prot_P23786 [extracellular] + pmet_HMR_2738_REV [mitochondria] → 13,16,19-docosatrienoyl-CoA [mitochondria] + L-carnitine [mitochondria]
   Genes: CPT2

376. (No2)
   0.0057438 prot_P23786 [extracellular] + pmet_HMR_2738 [mitochondria] → 13,16,19-docosatrienoylcarnitine [mitochondria] + CoA [mitochondria]
   Genes: CPT2

377. (reversible) (No2)
   0.0057438 prot_P23786 [extracellular] + pmet_HMR_2735_REV [mitochondria] → (11Z,14Z,17Z)-eicosatrienoyl-CoA [mitochondria] + L-carnitine [mitochondria]
   Genes: CPT2

378. (No2)
   0.0057438 prot_P23786 [extracellular] + pmet_HMR_2735 [mitochondria] → (11Z,14Z,17Z)-eicosatrienoylcarnitine [mitochondria] + CoA [mitochondria]
   Genes: CPT2

379. (reversible) (No2)
   0.0057438 prot_P23786 [extracellular] + pmet_HMR_2732_REV [mitochondria] → (4Z,7Z,10Z,13Z,16Z,19Z)-docosahexaenoyl-CoA [mitochondria] + L-carnitine [mitochondria]
   Genes: CPT2

380. (No2)
   0.0057438 prot_P23786 [extracellular] + pmet_HMR_2732 [mitochondria] → CoA [mitochondria] + docosahexaenoylcarnitine [mitochondria]
   Genes: CPT2

381. (reversible) (No2)
   0.0057438 prot_P23786 [extracellular] + pmet_HMR_2729_REV [mitochondria] → (7Z,10Z,13Z,16Z,19Z)-docosapentaenoyl-CoA [mitochondria] + L-carnitine [mitochondria]
   Genes: CPT2

382. (No2)
   0.0057438 prot_P23786 [extracellular] + pmet_HMR_2729 [mitochondria] → (7Z,10Z,13Z,16Z,19Z)-docosapentaenoylcarnitine [mitochondria] + CoA [mitochondria]
   Genes: CPT2

383. (reversible) (No2)
   0.0057438 prot_P23786 [extracellular] + pmet_HMR_2724_REV [mitochondria] → (5Z,8Z,11Z,14Z,17Z)-eicosapentaenoyl-CoA [mitochondria] + L-carnitine [mitochondria]
   Genes: CPT2

384. (No2)
   0.0057438 prot_P23786 [extracellular] + pmet_HMR_2724 [mitochondria] → (5Z,8Z,11Z,14Z,17Z)-eicosapentaenoylcarnitine [mitochondria] + CoA [mitochondria]
   Genes: CPT2

385. (reversible) (No2)
   0.0057438 prot_P23786 [extracellular] + pmet_HMR_2719_REV [mitochondria] → (8Z,11Z,14Z,17Z)-eicosatetraenoyl-CoA [mitochondria] + L-carnitine [mitochondria]
   Genes: CPT2

386. (No2)
   0.0057438 prot_P23786 [extracellular] + pmet_HMR_2719 [mitochondria] → (8Z,11Z,14Z,17Z)-eicosatetraenoylcarnitine [mitochondria] + CoA [mitochondria]
   Genes: CPT2

387. (reversible) (No2)
   0.0057438 prot_P23786 [extracellular] + pmet_HMR_2716_REV [mitochondria] → (6Z,9Z,12Z,15Z)-octadecatetraenoyl-CoA [mitochondria] + L-carnitine [mitochondria]
   Genes: CPT2

388. (No2)
   0.0057438 prot_P23786 [extracellular] + pmet_HMR_2716 [mitochondria] → (6Z,9Z,12Z,15Z)-octadecatetraenoylcarnitine [mitochondria] + CoA [mitochondria]
   Genes: CPT2

389. (reversible) (No2)
   0.0057438 prot_P23786 [extracellular] + pmet_HMR_2710_REV [mitochondria] → (11Z)-docosenoyl-CoA [mitochondria] + L-carnitine [mitochondria]
   Genes: CPT2

390. (No2)
   0.0057438 prot_P23786 [extracellular] + pmet_HMR_2710 [mitochondria] → CoA [mitochondria] + docosenoylcarnitine(11) [mitochondria]
   Genes: CPT2

391. (reversible) (No2)
   0.0057438 prot_P23786 [extracellular] + pmet_HMR_2707_REV [mitochondria] → (13Z)-docosenoyl-CoA [mitochondria] + L-carnitine [mitochondria]
   Genes: CPT2

392. (No2)
   0.0057438 prot_P23786 [extracellular] + pmet_HMR_2707 [mitochondria] → CoA [mitochondria] + docosenoylcarnitine [mitochondria]
   Genes: CPT2

393. (reversible) (No2)
   0.0057438 prot_P23786 [extracellular] + pmet_HMR_2697_REV [mitochondria] → (5Z,8Z,11Z)-eicosatrienoyl-CoA [mitochondria] + L-carnitine [mitochondria]
   Genes: CPT2

394. (No2)
   0.0057438 prot_P23786 [extracellular] + pmet_HMR_2697 [mitochondria] → (5Z,8Z,11Z)-eicosatrienoylcarnitine [mitochondria] + CoA [mitochondria]
   Genes: CPT2

395. (reversible) (No2)
   0.0057438 prot_P23786 [extracellular] + pmet_HMR_2692_REV [mitochondria] → (8Z,11Z)-eicosadienoyl-CoA [mitochondria] + L-carnitine [mitochondria]
   Genes: CPT2

396. (No2)
   0.0057438 prot_P23786 [extracellular] + pmet_HMR_2692 [mitochondria] → (8Z,11Z)-eicosadienoylcarnitine [mitochondria] + CoA [mitochondria]
   Genes: CPT2

397. (reversible) (No2)
   0.0057438 prot_P23786 [extracellular] + pmet_HMR_2689_REV [mitochondria] → 9-eicosenoyl-CoA [mitochondria] + L-carnitine [mitochondria]
   Genes: CPT2

398. (No2)
   0.0057438 prot_P23786 [extracellular] + pmet_HMR_2689 [mitochondria] → CoA [mitochondria] + eicosenoylcarnitine(11) [mitochondria]
   Genes: CPT2

399. (reversible) (No2)
   0.0057438 prot_P23786 [extracellular] + pmet_HMR_2686_REV [mitochondria] → (11Z)-eicosenoyl-CoA [mitochondria] + L-carnitine [mitochondria]
   Genes: CPT2

400. (No2)
   0.0057438 prot_P23786 [extracellular] + pmet_HMR_2686 [mitochondria] → CoA [mitochondria] + eicosenoylcarnitine(9) [mitochondria]
   Genes: CPT2

401. (reversible) (No2)
   0.0057438 prot_P23786 [extracellular] + pmet_HMR_2683_REV [mitochondria] → (13Z)-eicosenoyl-CoA [mitochondria] + L-carnitine [mitochondria]
   Genes: CPT2

402. (No2)
   0.0057438 prot_P23786 [extracellular] + pmet_HMR_2683 [mitochondria] → CoA [mitochondria] + eicosenoylcarnitine(7) [mitochondria]
   Genes: CPT2

403. (reversible) (No2)
   0.0057438 prot_P23786 [extracellular] + pmet_HMR_2674_REV [mitochondria] → (6Z,9Z)-octadecadienoyl-CoA [mitochondria] + L-carnitine [mitochondria]
   Genes: CPT2

404. (No2)
   0.0057438 prot_P23786 [extracellular] + pmet_HMR_2674 [mitochondria] → (6Z,9Z)-octadecadienoylcarnitine [mitochondria] + CoA [mitochondria]
   Genes: CPT2

405. (reversible) (No2)
   0.0057438 prot_P23786 [extracellular] + pmet_HMR_2671_REV [mitochondria] → (7Z)-octadecenoyl-CoA [mitochondria] + L-carnitine [mitochondria]
   Genes: CPT2

406. (No2)
   0.0057438 prot_P23786 [extracellular] + pmet_HMR_2671 [mitochondria] → CoA [mitochondria] + octadecenoylcarnitine(11) [mitochondria]
   Genes: CPT2

407. (reversible) (No2)
   0.0057438 prot_P23786 [extracellular] + pmet_HMR_2668_REV [mitochondria] → (9E)-octadecenoyl-CoA [mitochondria] + L-carnitine [mitochondria]
   Genes: CPT2

408. (No2)
   0.0057438 prot_P23786 [extracellular] + pmet_HMR_2668 [mitochondria] → (9E)-octadecenoylcarnitine [mitochondria] + CoA [mitochondria]
   Genes: CPT2

409. (reversible) (No2)
   0.0057438 prot_P23786 [extracellular] + pmet_HMR_2659_REV [mitochondria] → (13Z)-octadecenoyl-CoA [mitochondria] + L-carnitine [mitochondria]
   Genes: CPT2

410. (No2)
   0.0057438 prot_P23786 [extracellular] + pmet_HMR_2659 [mitochondria] → CoA [mitochondria] + octadecenoylcarnitine(5) [mitochondria]
   Genes: CPT2

411. (reversible) (No2)
   0.0057438 prot_P23786 [extracellular] + pmet_HMR_2653_REV [mitochondria] → 9-heptadecenoyl-CoA [mitochondria] + L-carnitine [mitochondria]
   Genes: CPT2

412. (No2)
   0.0057438 prot_P23786 [extracellular] + pmet_HMR_2653 [mitochondria] → CoA [mitochondria] + heptadecenoylcarnitine(8) [mitochondria]
   Genes: CPT2

413. (reversible) (No2)
   0.0057438 prot_P23786 [extracellular] + pmet_HMR_2622_REV [mitochondria] → 5-tetradecenoyl-CoA [mitochondria] + L-carnitine [mitochondria]
   Genes: CPT2

414. (No2)
   0.0057438 prot_P23786 [extracellular] + pmet_HMR_2622 [mitochondria] → CoA [mitochondria] + tetradecenoylcarnitine(9) [mitochondria]
   Genes: CPT2

415. (reversible) (No2)
   0.0057438 prot_P23786 [extracellular] + pmet_HMR_2618_REV [mitochondria] → (7Z)-tetradecenoyl-CoA [mitochondria] + L-carnitine [mitochondria]
   Genes: CPT2

416. (No2)
   0.0057438 prot_P23786 [extracellular] + pmet_HMR_2618 [mitochondria] → CoA [mitochondria] + tetradecenoylcarnitine(7) [mitochondria]
   Genes: CPT2

417. (reversible) (No2)
   0.0057438 prot_P23786 [extracellular] + pmet_HMR_2613_REV [mitochondria] → (9E)-tetradecenoyl-CoA [mitochondria] + L-carnitine [mitochondria]
   Genes: CPT2

418. (No2)
   0.0057438 prot_P23786 [extracellular] + pmet_HMR_2613 [mitochondria] → CoA [mitochondria] + tetradecenoylcarnitine(5) [mitochondria]
   Genes: CPT2

419. (arm)
   CoA + linoleic-carnitine → pmet_HMR_2745  (mitochondria)
   Genes: CRAT or CPT2

420. (No1)
   7.215e-06 prot_P43155 [extracellular] + pmet_HMR_2745 [mitochondria] → L-carnitine [mitochondria] + linoleoyl-CoA [mitochondria]
   Genes: CRAT

421. (No2)
   0.0057438 prot_P23786 [extracellular] + pmet_HMR_2745 [mitochondria] → L-carnitine [mitochondria] + linoleoyl-CoA [mitochondria]
   Genes: CPT2

422. (reversible) (No2)
   0.0057438 prot_P23786 [extracellular] + pmet_HMR_2650_REV [mitochondria] → (10Z)-heptadecenoyl-CoA [mitochondria] + L-carnitine [mitochondria]
   Genes: CPT2

423. (No2)
   0.0057438 prot_P23786 [extracellular] + pmet_HMR_2646 [mitochondria] → heptadecanoyl-CoA [mitochondria] + L-carnitine [mitochondria]
   Genes: CPT2

424. (reversible) (No2)
   0.0057438 prot_P23786 [extracellular] + pmet_HMR_2635_REV [mitochondria] → 7-hexadecenoyl-CoA [mitochondria] + L-carnitine [mitochondria]
   Genes: CPT2

425. (No2)
   0.0057438 prot_P23786 [extracellular] + pmet_HMR_2604 [mitochondria] → lauroyl-CoA [mitochondria] + L-carnitine [mitochondria]
   Genes: CPT2

Subsystem: Carnitine shuttle (mitochondrial)